One subsystem of 2702.108 (emmamglass/bacterialvaginosis_interactions), a genome-scale metabolic model of Gardnerella vaginalis: 5 reactions and 4 genes.
The model file names no subsystems; reactions are grouped by the subsystem or pathway that their identifiers have in BiGG, VMH, KEGG or MetaCyc, so a group may be only a fragment of its pathway.
Gene identifiers with a prefix, such as aad:TC41_0457, appear to be sequence matches in KEGG and can belong to other species.

1. 5-Oxopent-3-ene-1,2,5-tricarboxylate carboxy-lyase, EC 4.1.1.68
   5-Carboxy-2-oxohept-3-enedioate + H+ => 2-Hydroxyhepta-2,4-dienedioate + CO2  (cytosol)
   Genes: aad:TC41_0457

2. rxn02885, EC 5.3.2.M1, 5.3.3.-
   2-Oxohept-3-enedioate <=> 2-Hydroxyhepta-2,4-dienedioate  (cytosol)
   Genes: aad:TC41_0457

3. 3-(4-Hydroxyphenyl)pyruvate keto-enol-isomerase, EC 5.3.2.1
   p-hydroxyphenylpyruvate => 4-Hydroxy-enol-phenylpyruvate  (cytosol)
   Genes: sye:Syncc9902_1470

4. 3,4-Dihydroxy-L-Phenylalanine:Oxygen 4,5-Oxidoreductase (Recyclizing), EC 1.13.11.-, 1.13.11.29
   L-Dopa + O2 => 4-(L-Alanin-3-yl)-2-hydroxy-cis,cis-muconate 6-semialdehyde + H+  (cytosol)
   Genes: mtv:RVBD_0781

5. 3,4-Dihydroxyphenylglycolaldehyde Reductase, EC 1.1.1.1
   3,4-Dihydroxymandelaldehyde + NADH + H+ <=> 3,4-Dihydroxyphenylethyleneglycol + NAD  (cytosol)
   Genes: gva:HMPREF0424_0254

Subsystem: Tyrosine metabolism